# Phosphotransferase system (PTS) - Enterobacter sp. JBIWA008
KEGG pathway env02060
Organism: Enterobacter sp. JBIWA008 (Prokaryotes > Bacteria > Enterobacteria > Enterobacter)
Projected from a reference pathway through KEGG orthologs, so not all of it need apply to this organism.
Only part of this genome's gene assignments is listed here.
Class: Environmental Information Processing > Membrane transport

The phosphoenolpyruvate (PEP)-dependent phosphotransferase system (PTS) is a major mechanism used by bacteria for uptake of carbohydrates, particularly hexoses, hexitols, and disaccharides, where the source of energy is from PEP. The PTS consists of two general components, enzyme I (EI) and histidine phosphocarrier protein (HPr), and of membrane-bound sugar specific permeases (enzymes II). Each enzyme II (EII) complex consists of one or two hydrophobic integral membrane domains (domains C and D) and two hydrophilic domains (domains A and B). EII complexes may exist as distinct proteins or as a single multidomain protein. The PTS catalyzes the uptake of carbohydrates and their conversion into their respective phosphoesters during transport. There are four successive phosphoryl transfers in the PTS. Initial autophosphorylation of EI, using PEP as a substrate, is followed by transfer of the phosphoryl group from EI to HPr. EIIA catalyzes the self-phosphoryl transfer from HPr after which the phosphoryl group is transferred to histidine or cysteine residues of EIIB. The sugar is transported through the membrane-bound EIIC and is phosphorylated by the appropriate sugar-specific EIIB.

## Interactions and regulation (reference wiring, genes placed by orthology)
Key: -> activation, -| inhibition, => induced expression, =| repressed expression, --- binding, -+- dissociation, ..> indirect effect, -/- lost interaction, ... state change.
ptsI -> ptsH (phosphorylation)
ptsH -> the complex of crr + ptsG; nagE; crr; bglF; the complex of ascF + crr; the complex of treB + crr; the complex of manY + manX; the complex of agaV + KGP24_20425 [agaW]; the complex of KGP24_18150 [srlE] + srlB + srlA; KGP24_16060 [ulaA] (phosphorylation)
The complex of crr + ptsG is linked to D-Glucose 6-phosphate (relation type not given)
The complex of manY + manX is linked to D-Mannose 6-phosphate (relation type not given)
nagE is linked to N-Acetyl-D-glucosamine 6-phosphate (relation type not given)
crr is linked to Maltose 6'-phosphate/D-Glucose 6-phosphate (relation type not given)
bglF is linked to Arbutin 6-phosphate/Salicin 6-phosphate (relation type not given)
The complex of ascF + crr is linked to Arbutin 6-phosphate/Salicin 6-phosphate/6-Phospho-beta-D-glucosyl-(1,4)-D-glucose (relation type not given)
The complex of agaV + KGP24_20425 [agaW] is linked to N-Acetyl-D-galactosamine 6-phosphate (relation type not given)
crr is linked to N-Acetylmuramic acid 6-phosphate (relation type not given)
The complex of treB + crr is linked to alpha,alpha'-Trehalose 6-phosphate (relation type not given)
The complex of KGP24_18150 [srlE] + srlB + srlA is linked to Sorbitol 6-phosphate (relation type not given)
KGP24_16060 [ulaA] is linked to L-Ascorbate 6-phosphate (relation type not given)
D-Glucose is linked to the complex of crr + ptsG (relation type not given)
D-Mannose is linked to the complex of manY + manX (relation type not given)
fruK is linked to beta-D-Fructose 1,6-bisphosphate (relation type not given)
N-Acetyl-D-glucosamine is linked to nagE (relation type not given)
Maltose/D-Glucose is linked to crr (relation type not given)
Arbutin/Salicin is linked to bglF (relation type not given)
Arbutin/Salicin/Cellobiose is linked to the complex of ascF + crr (relation type not given)
N-Acetyl-D-galactosamine is linked to the complex of agaV + KGP24_20425 [agaW] (relation type not given)
Nitrogen is linked to ptsN (relation type not given)
npr -> ptsN (phosphorylation)
alpha,alpha-Trehalose is linked to the complex of treB + crr (relation type not given)
N-Acetylmuramate is linked to crr (relation type not given)
D-Sorbitol is linked to the complex of KGP24_18150 [srlE] + srlB + srlA (relation type not given)
Ascorbate is linked to KGP24_16060 [ulaA] (relation type not given)

## Genes
fruK (KGP24_15520): 1-phosphofructokinase [K00882; EC 2.7.1.56]
agaV (KGP24_20420): N-acetylgalactosamine PTS system EIIB component [K02745; EC 2.7.1.-]
KGP24_20425: PTS mannose/fructose/sorbose/N-acetylgalactosamine transporter subunit IIC [K02746]
ascF (KGP24_18205): beta-glucoside (arbutin/salicin/cellobiose) PTS system EIICB component [K02753; EC 2.7.1.-]
bglF (KGP24_15395): beta-glucoside PTS system EIICBA component [K02757; EC 2.7.1.-]
crr (KGP24_16470): sugar PTS system EIIA component [K02777; EC 2.7.1.-]
ptsG (KGP24_09225): glucose PTS system EIICB or EIICBA component [K02779; EC 2.7.1.199]
srlB (KGP24_18155): glucitol/sorbitol PTS system EIIA component [K02781; EC 2.7.1.198]
KGP24_18150: PTS glucitol/sorbitol transporter subunit IIB [K02782; EC 2.7.1.198]
srlA (KGP24_18145): glucitol/sorbitol PTS system EIIC component [K02783]
ptsH (KGP24_16460): phosphocarrier protein HPr [K02784]
manX (KGP24_13820): mannose PTS system EIIAB component [K02794; EC 2.7.1.191]
manY (KGP24_13825): mannose PTS system EIIC component [K02795]
nagE (KGP24_06675): N-acetylglucosamine PTS system EIICBA or EIICB component [K02804; EC 2.7.1.193]
ptsN (KGP24_20760): nitrogen PTS system EIIA component [K02806; EC 2.7.1.-]
treB (KGP24_02660): trehalose PTS system EIIBC or EIIBCA component [K02819; EC 2.7.1.201]
KGP24_16060: PTS ascorbate transporter subunit IIC [K03475]
ptsI (KGP24_16465): phosphoenolpyruvate-protein phosphotransferase (PTS system enzyme I) [K08483; EC 2.7.3.9]
npr (KGP24_20770): phosphocarrier protein NPr [K08485]
